Achromobacter xylosoxidans NJ7201_G1323 (cristalzucsd/Achromobacter_xylosoxidans): Transport, Outer Membrane
Organism: Achromobacter xylosoxidans
30 reactions and 13 genes.
The model file names no subsystems; reactions are grouped by the subsystem or pathway that their identifiers have in BiGG, VMH, KEGG or MetaCyc, so a group may be only a fragment of its pathway.

1. Inosine transport via diffusion (extracellular to periplasm) (INStex)
   Inosine [extracellular] <=> Inosine [periplasm]
   Genes: fig|85698.285.peg.4280
   MetaNetX MNXR100849

2. Coprogen transport via ton system (extracellular) (CPGNtonex)
   H+ [periplasm] + Coprogen [extracellular] => H+ [cytoplasm] + Coprogen [periplasm]
   Genes: fig|85698.285.peg.5409 and fig|85698.285.peg.4369
   MetaNetX MNXR96875

3. Ferric-dicitrate transport via ton system (extracellular) (FE3DCITtonex)
   H+ [periplasm] + Fe(III)dicitrate [extracellular] => H+ [cytoplasm] + Fe(III)dicitrate [periplasm]
   Genes: fig|85698.285.peg.5409
   MetaNetX MNXR99509

4. Fe-enterobactin transport via ton system (extracellular) (FEENTERtonex)
   Fe-enterobactin [extracellular] + H+ [periplasm] => H+ [cytoplasm] + Fe-enterobactin [periplasm]
   Genes: fig|85698.285.peg.3461 and fig|85698.285.peg.5409 and fig|85698.285.peg.4369
   MetaNetX MNXR99549

5. Fatty acid (dodecanoate) transport via facilitated irreversible diffusion (extracellular to periplasm) (DDCAtexi)
   Dodecanoate (n-C12:0) [extracellular] => Dodecanoate (n-C12:0) [periplasm]
   Genes: fig|85698.285.peg.4014
   MetaNetX MNXR97211

6. Tetradecanoate transport via facilitated irreversible diffusion (extracellular to periplasm) (TTDCAtexi)
   Tetradecanoate (n-C14:0) [extracellular] => Tetradecanoate (n-C14:0) [periplasm]
   Genes: fig|85698.285.peg.4014
   MetaNetX MNXR99092

7. Hexadecanoate transport via facilitated irreversible diffusion (extracellular to periplasm) (HDCAtexi)
   Hexadecanoate (n-C16:0) [extracellular] => Hexadecanoate (n-C16:0) [periplasm]
   Genes: fig|85698.285.peg.4014
   Rhea 45257, 45256; MetaNetX MNXR99101

8. Octadecanoate transport via facilitated irreversible diffusion (extracellular to periplasm) (OCDCAtexi)
   Octadecanoate (n-C18:0) [extracellular] => Octadecanoate (n-C18:0) [periplasm]
   Genes: fig|85698.285.peg.4014
   Rhea 39807, 39808; MetaNetX MNXR99109

9. Octadecenoate (n-C18:1) transport via facilitated irreversible diffusion (extracellular to periplasm) (OCDCEAtexi)
   Octadecenoate (n-C18:1) [extracellular] => Octadecenoate (n-C18:1) [periplasm]
   Genes: fig|85698.285.peg.4014
   Rhea 33658, 33655; MetaNetX MNXR99110

10. Copper transport out via proton antiport (CUt3)
   H+ [extracellular] + Cu+ [cytoplasm] => H+ [cytoplasm] + Cu+ [extracellular]
   Genes: fig|85698.285.peg.206 and fig|85698.285.peg.2903 and fig|85698.285.peg.4848
   MetaNetX MNXR96953

11. Tetradecenoate transport via facilitated irreversible diffusion (extracellular to periplasm) (TTDCEAtexi)
   Tetradecenoate (n-C14:1) [extracellular] => Tetradecenoate (n-C14:1) [periplasm]
   Genes: fig|85698.285.peg.4014
   MetaNetX MNXR99096

12. Hexadecenoate transport via facilitated irreversible diffusion (extracellular to periplasm) (HDCEAtexi)
   Hexadecenoate (n-C16:1) [extracellular] => Hexadecenoate (n-C16:1) [periplasm]
   Genes: fig|85698.285.peg.4014
   MetaNetX MNXR99102

13. Ferric 2,3-dihydroxybenzoylserine transport via ton system (extracellular) (FE3DHBZStonex)
   H+ [periplasm] + Ferric 2,3-dihydroxybenzoylserine [extracellular] => H+ [cytoplasm] + Ferric 2,3-dihydroxybenzoylserine [periplasm]
   Genes: fig|85698.285.peg.4369 and fig|85698.285.peg.5718
   MetaNetX MNXR99512

14. Chloramphenicol transport via TolC system (CMtpp)
   H+ [periplasm] + Chloramphenicol [periplasm] => H+ [cytoplasm] + Chloramphenicol [extracellular]
   Genes: fig|85698.285.peg.2164 and fig|85698.285.peg.5617 and fig|85698.285.peg.2165
   MetaNetX MNXR96809

15. Fusidic acid transport via TolC system (FUSAtpp)
   Fusidic acid [periplasm] + H+ [periplasm] => H+ [cytoplasm] + Fusidic acid [extracellular]
   Genes: fig|85698.285.peg.2164 and fig|85698.285.peg.5617 and fig|85698.285.peg.2165
   MetaNetX MNXR99718

16. Minocycline transport via TolC system (MINCYCtpp)
   H+ [periplasm] + Minocycline [periplasm] => H+ [cytoplasm] + Minocycline [extracellular]
   Genes: fig|85698.285.peg.2164 and fig|85698.285.peg.5617 and fig|85698.285.peg.2165
   MetaNetX MNXR101583

17. Doxorubicin transport via TolC system (DOXRBCNtpp)
   H+ [periplasm] + Doxorubicin [periplasm] => H+ [cytoplasm] + Doxorubicin [extracellular]
   Genes: fig|85698.285.peg.2164 and fig|85698.285.peg.5617 and fig|85698.285.peg.2165
   MetaNetX MNXR97761

18. Tetracycline transport via TolC system (TTRCYCtpp)
   H+ [periplasm] + Tetracycline [periplasm] => H+ [cytoplasm] + Tetracycline [extracellular]
   Genes: fig|85698.285.peg.2164 and fig|85698.285.peg.5617 and fig|85698.285.peg.2165
   MetaNetX MNXR104977

19. Cob(1)alamin transport via ton system (extermal) (CBL1tonex)
   H+ [periplasm] + Cob(I)alamin [extracellular] => H+ [cytoplasm] + Cob(I)alamin [periplasm]
   Genes: fig|85698.285.peg.5409 and fig|85698.285.peg.4369
   MetaNetX MNXR96472

20. Cobinamide transport via ton system (extermal) (CBItonex)
   H+ [periplasm] + Cobinamide [extracellular] => H+ [cytoplasm] + Cobinamide [periplasm]
   Genes: fig|85698.285.peg.5409 and fig|85698.285.peg.4369
   MetaNetX MNXR96468

21. 1-O-methyl-Beta-D-glucuronate via diffusion (extracellular) (METGLCURtex)
   1-O-methyl-Beta-D-glucuronate [extracellular] <=> 1-O-methyl-Beta-D-glucuronate [periplasm]

22. Adenosylcobalimin transport via ton system (extermal) (ADOCBLtonex)
   Adenosylcobalamin [extracellular] + H+ [periplasm] => H+ [cytoplasm] + Adenosylcobalamin [periplasm]
   Genes: fig|85698.285.peg.5409 and fig|85698.285.peg.4369
   MetaNetX MNXR95472

23. Glucose transport via diffusion (extracellular to periplasm) (GLCtex_copy2)
   D-Glucose [extracellular] <=> D-Glucose [periplasm]
   MetaNetX MNXR100188

24. Ferroxamine transport via ton system (extracellular) (FEOXAMtonex)
   H+ [periplasm] + Generic ferrioxamine-Fe-III [extracellular] => H+ [cytoplasm] + Generic ferrioxamine-Fe-III [periplasm]
   Genes: fig|85698.285.peg.4648 and fig|85698.285.peg.5409
   MetaNetX MNXR143102

25. Fe(III)hydroxamine transport via ton system (extracellular) (FE3HOXtonex)
   H+ [periplasm] + Fe(III)hydroxamate [extracellular] => H+ [cytoplasm] + Fe(III)hydroxamate [periplasm]
   Genes: fig|85698.285.peg.4648 and fig|85698.285.peg.5409 and fig|85698.285.peg.4369
   MetaNetX MNXR99521

26. Ferrichrome transport via ton system (extracellular) (FECRMtonex)
   H+ [periplasm] + Ferrichrome [extracellular] => H+ [cytoplasm] + Ferrichrome [periplasm]
   Genes: fig|85698.285.peg.4369 and fig|85698.285.peg.5409 and fig|85698.285.peg.4648
   MetaNetX MNXR99537

27. Rifampin transport via diffusion (extracellular to periplasm) (RFAMPtex)
   Rifampin [extracellular] <=> Rifampin [periplasm]
   Genes: none (spontaneous)
   Rhea 35234, 35231; MetaNetX MNXR104014

28. Rifampin transport via TolC system (RFAMPtpp)
   H+ [periplasm] + Rifampin [periplasm] => H+ [cytoplasm] + Rifampin [extracellular]
   Genes: fig|85698.285.peg.2164 and fig|85698.285.peg.5617 and fig|85698.285.peg.2165
   MetaNetX MNXR104015

29. Novobiocin transport via TolC system (NOVBCNtpp)
   Novobiocin [periplasm] + H+ [periplasm] => Novobiocin [extracellular] + H+ [cytoplasm]
   Genes: fig|85698.285.peg.2164 and fig|85698.285.peg.5617 and fig|85698.285.peg.2165
   MetaNetX MNXR102009

30. Novobiocin transport via diffusion (extracellular to periplasm) (NOVBCNtex)
   Novobiocin [extracellular] <=> Novobiocin [periplasm]
   Genes: none (spontaneous)
   Rhea 35178, 35176; MetaNetX MNXR102008